One subsystem of BiGGr 562_50637, a genome-scale metabolic model of Escherichia coli (genome 562.50637): 14 reactions and 19 genes.
The model file names no subsystems; reactions are grouped by the subsystem or pathway that their identifiers have in BiGG, VMH, KEGG or MetaCyc, so a group may be only a fragment of its pathway.

- 2-demethylmenaquinol-8 + fumarate(2-) => 2-demethylmenaquinone-8 + succinate(2-) in the cytosol. fumarate reductase (EC 1.3.99.1), encoded by BPFPEAIK_01532 and BPFPEAIK_01531 and BPFPEAIK_01533 and BPFPEAIK_01535.
- ATP(4-) + coenzyme A(4-) + succinate(2-) <=> ADP(3-) + phosphate + succinyl-CoA(5-) in the cytosol. succinyl-CoA synthetase (ADP-forming) (EC 6.2.1.5), encoded by BPFPEAIK_02870 and BPFPEAIK_02869.
- fumarate(2-) + H2O <=> (S)-malate(2-) in the cytosol. fumarase (EC 4.2.1.2), encoded by BPFPEAIK_04260 or BPFPEAIK_01486 or BPFPEAIK_04256.
- (S)-malate(2-) + NAD(1-) <=> hydron + NADH(2-) + oxaloacetate(2-) in the cytosol. malate dehydrogenase (EC 1.1.1.299, 1.1.1.37), encoded by BPFPEAIK_00113.
- acetyl-CoA(4-) + H2O + oxaloacetate(2-) => citrate(3-) + coenzyme A(4-) + hydron in the cytosol. citrate synthase (EC 2.3.3.1, 2.3.3.16, 2.3.3.3), encoded by BPFPEAIK_02857.
- citrate(3-) => acetate + oxaloacetate(2-) in the cytosol. Citrate lyase (EC 4.1.3.6), encoded by BPFPEAIK_02711.
- citrate(3-) <=> cis-aconitate(3-) + H2O in the cytosol. aconitase (half-reaction A, Citrate hydro-lyase), encoded by BPFPEAIK_02042 or BPFPEAIK_03812.
- cis-aconitate(3-) + H2O <=> isocitrate(3-) in the cytosol. aconitase (half-reaction B, Isocitrate hydro-lyase) (EC 4.2.1.3), encoded by BPFPEAIK_02042 or BPFPEAIK_03812.
- isocitrate(3-) + NADP(3-) <=> 2-oxoglutarate(2-) + CO2 + NADPH(4-) in the cytosol. isocitrate dehydrogenase (NADP) (EC 1.1.1.42), encoded by BPFPEAIK_03640.
- 2-oxoglutarate(2-) + coenzyme A(4-) + NAD(1-) => CO2 + NADH(2-) + succinyl-CoA(5-) in the cytosol. 2-Oxogluterate dehydrogenase (EC 1.2.1.52, 1.2.4.2, 1.8.1.4), encoded by BPFPEAIK_02866 and BPFPEAIK_02038 and BPFPEAIK_02864.
- (S)-malate(2-) + menaquinone-8 => menaquinol-8 + oxaloacetate(2-) in the cytosol. Malate dehydrogenase (menaquinone 8 as acceptor), encoded by BPFPEAIK_05127.
- fumarate(2-) + menaquinol-8 => menaquinone-8 + succinate(2-) in the cytosol. fumarate reductase, encoded by BPFPEAIK_01532 and BPFPEAIK_01531 and BPFPEAIK_01533 and BPFPEAIK_01535.
- (S)-malate(2-) + ubiquinone-8 => oxaloacetate(2-) + ubiquinol-8 in the cytosol. Malate dehydrogenase (ubiquinone 8 as acceptor), encoded by BPFPEAIK_05127.
- (S)-malate(2-) + dioxygen => hydrogen peroxide + oxaloacetate(2-) in the cytosol. malate oxidase (EC 1.1.5.4), no gene assigned.

Subsystem: Citric Acid Cycle